One subsystem of Achromobacter xylosoxidans GCA_022870085.1 (cristalzucsd/Achromobacter_xylosoxidans), a genome-scale metabolic model of Achromobacter xylosoxidans: 4 reactions and 4 genes.
The model file names no subsystems; reactions are grouped by the subsystem or pathway that their identifiers have in BiGG, VMH, KEGG or MetaCyc, so a group may be only a fragment of its pathway.

1. 4 Hydroxyphenylpyruvateoxygen oxidoreductase, EC 1.13.11.27
   3-(4-Hydroxyphenyl)pyruvate + O2 -> CO2 + Homogentisate  (cytoplasm)
   Genes: G_UON39235__46__1 [UON39235.1]

2. Homogentisateoxygen 1 2 oxidoreductase decyclizing, EC 1.13.11.5
   O2 + Homogentisate -> H+ + 4 Maleylacetoacetate  (cytoplasm)
   Genes: G_UON40770__46__1 [UON40770.1] or G_UON40770__46__1 [UON40770.1]

3. Maleylacetoacetate isomerase, EC 5.2.1.2
   4 Maleylacetoacetate -> 4 Fumarylacetoacetate  (cytoplasm)
   Genes: G_UON38409__46__1 [UON38409.1]

4. Fumarylacetoacetase, EC 3.7.1.2
   H2O + 4 Fumarylacetoacetate -> H+ + Acetoacetate + Fumarate  (cytoplasm)
   Genes: G_UON40769__46__1 [UON40769.1]

Subsystem: Tyrosine metabolism